Pathway: Metabolic pathways - Salmonella enterica subsp. enterica serovar Choleraesuis (part 7 of 10)
KEGG pathway sec01100
Organism: Salmonella enterica subsp. enterica serovar Choleraesuis (Prokaryotes > Bacteria > Enterobacteria > Salmonella)
The steps and any description are KEGG's general ones. This genome's genes are matched to them by orthology.

Further reactions
Oxaloacetate <=> Pyruvate. Oxaloacetate + 2 Sodium cation <=> Pyruvate + CO2 + 2 Sodium cation (R12212, EC 7.2.4.2). Catalysed by oxaloacetate decarboxylase (Na+ extruding) subunit alpha: oadA (SCH_0049), oadA (SCH_0765), oadA (SCH_3290); oxaloacetate decarboxylase (Na+ extruding) subunit gamma: oag3 (SCH_0050), oadG (SCH_0764), oadG (SCH_3291); carboxybiotin decarboxylase: oadB (SCH_0048), oadB (SCH_0766), oadB (SCH_3289).
L-Threonine <=> L-Threonine O-3-phosphate. L-Threonine + ATP <=> L-Threonine O-3-phosphate + ADP (R06531, EC 2.7.1.177). Catalysed by L-threonine kinase: pduX (SCH_2067).
L-Threonine O-3-phosphate <=> D-1-Aminopropan-2-ol O-phosphate. L-Threonine O-3-phosphate <=> D-1-Aminopropan-2-ol O-phosphate + CO2 (R06530, EC 4.1.1.81). Catalysed by threonine-phosphate decarboxylase: cobD (SCH_0674).
2-Oxoglutarate <=> Succinyl-CoA. 2-Oxoglutarate + CoA + NAD+ <=> Succinyl-CoA + CO2 + NADH + H+ (R08549, EC 1.2.1.105). Catalysed by 2-oxoglutarate dehydrogenase E1 component: sucA; dihydrolipoyl dehydrogenase: lpdA; 2-oxoglutarate dehydrogenase E2 component (dihydrolipoamide succinyltransferase): sucB.
D-Glutamate <=> D-Glutamine. D-Glutamine + H2O <=> D-Glutamate + Ammonia (R01579, EC 3.5.1.2). Catalysed by glutaminase: yneH.
L-Glutamine <=> D-Glutamine (R00579, EC 5.1.1.10). Catalysed by amino-acid racemase: ygeA.
(3S)-Citramalyl-CoA <=> Itaconyl-CoA. (3S)-Citramalyl-CoA <=> Itaconyl-CoA + H2O (R02491, EC 4.2.1.56). Catalysed by itaconyl-CoA hydratase: maoC (SCH_3059).
Succinate semialdehyde <=> 2,4-Dihydroxyhept-2-enedioate. Succinate semialdehyde + Pyruvate <=> 2,4-Dihydroxyhept-2-enedioate (R01647, EC 4.1.2.52). Catalysed by 4-hydroxy-2-oxoheptanedioate aldolase: hpaI (SCH_1056).
4-Hydroxybutanoic acid <=> Succinate semialdehyde. 4-Hydroxybutanoic acid + NAD+ <=> Succinate semialdehyde + NADH + H+ (R01644, EC 1.1.1.61). Catalysed by 4-hydroxybutyrate dehydrogenase / sulfolactaldehyde 3-reductase: yihU.
2-Methylpropanoyl-CoA <=> 2-Methylprop-2-enoyl-CoA. 2-Methylpropanoyl-CoA + Acceptor <=> 2-Methylprop-2-enoyl-CoA + Reduced acceptor (R02661, EC 1.3.8.7). Catalysed by acyl-CoA dehydrogenase: acdC.
2-Methylprop-2-enoyl-CoA <=> (S)-3-Hydroxyisobutyryl-CoA. 2-Methylprop-2-enoyl-CoA + H2O <=> (S)-3-Hydroxyisobutyryl-CoA (R04224, EC 4.2.1.17). Catalysed by 3-hydroxyacyl-CoA dehydrogenase / enoyl-CoA hydratase / 3-hydroxybutyryl-CoA epimerase: yfcX; 3-hydroxyacyl-CoA dehydrogenase / enoyl-CoA hydratase / 3-hydroxybutyryl-CoA epimerase / enoyl-CoA isomerase: fadB.
(S)-Methylmalonate semialdehyde <=> L-3-Aminoisobutanoate. L-3-Aminoisobutanoate + 2-Oxoglutarate <=> (S)-Methylmalonate semialdehyde + L-Glutamate (R04188, EC 2.6.1.22). Catalysed by 4-aminobutyrate aminotransferase / (S)-3-amino-2-methylpropionate transaminase / 5-aminovalerate transaminase: gabT.
(9Z,12Z,15Z)-Octadecatrienoic acid <=> Phosphatidylcholine. Phosphatidylcholine + H2O <=> 1-Acyl-sn-glycero-3-phosphocholine + (9Z,12Z,15Z)-Octadecatrienoic acid (R07859, EC 3.1.1.4). Catalysed by phospholipase A1/A2: pldA (SCH_3856).
(9Z,12Z,15Z)-Octadecatrienoic acid <=> Phosphatidylcholine. Phosphatidylcholine + H2O <=> 2-Acyl-sn-glycero-3-phosphocholine + (9Z,12Z,15Z)-Octadecatrienoic acid (R07860, EC 3.1.1.32). Catalysed by phospholipase A1/A2: pldA.
D-Phenylalanine <=> Phenylpyruvate. D-Phenylalanine + H2O + Quinone <=> Phenylpyruvate + Ammonia + Hydroquinone (R01374, EC 1.4.5.1). Catalysed by D-amino-acid dehydrogenase: dadA (SCH_1796).
Phenylacetic acid <=> Phenylacetaldehyde. Phenylacetaldehyde + NAD+ + H2O <=> Phenylacetic acid + NADH + H+ (R02536, EC 1.2.1.39). Catalysed by phenylacetaldehyde dehydrogenase: feaB (SCH_3069).
2,5-Dihydroxybenzoate <=> Maleylpyruvate. 2,5-Dihydroxybenzoate + Oxygen <=> Maleylpyruvate (R02656, EC 1.13.11.4). Catalysed by gentisate 1,2-dioxygenase: gdo (SCH_2195).
3-Fumarylpyruvate <=> Fumarate + Pyruvate. 3-Fumarylpyruvate + H2O <=> Fumarate + Pyruvate (R01085, EC 3.7.1.20). Catalysed by fumarylpyruvate hydrolase: fst (SCH_2194).
L-Phenylalanine <=> N-Acetyl-L-phenylalanine. Acetyl-CoA + L-Phenylalanine <=> CoA + N-Acetyl-L-phenylalanine (R00693, EC 2.3.1.53). Catalysed by L-phenylalanine/L-methionine N-acetyltransferase: yhhY (SCH_3476).
L-Phenylalanine <=> 2-Phenylacetamide. L-Phenylalanine + Oxygen <=> 2-Phenylacetamide + CO2 (R00698, EC 1.11.1.21). Catalysed by catalase-peroxidase: katG (SCH_3998).
4-Hydroxyphenylacetaldehyde <=> 4-Hydroxyphenylacetate. 4-Hydroxyphenylacetaldehyde + NAD+ + H2O <=> 4-Hydroxyphenylacetate + NADH + H+ (R02695, EC 1.2.1.39). Catalysed by phenylacetaldehyde dehydrogenase: feaB.
4-Hydroxyphenylacetate <=> 3,4-Dihydroxyphenylacetate. 4-Hydroxyphenylacetate + Oxygen + NADH + H+ <=> 3,4-Dihydroxyphenylacetate + NAD+ + H2O (R02698, EC 1.14.14.9). Catalysed by 4-hydroxyphenylacetate 3-monooxygenase: hpaB (SCH_1049); flavin reductase (NADH): hpaC.
Mandelonitrile <=> Prunasin. Prunasin + H2O <=> Mandelonitrile + D-Glucose (R02558, EC 3.2.1.21). Catalysed by beta-glucosidase: bglX (SCH_2182).
Prunasin <=> Amygdalin. Prunasin + D-Glucose <=> Amygdalin + H2O (R02985, EC 3.2.1.21). Catalysed by beta-glucosidase: bglX.
Quercetin <=> Isoquercitrin. Isoquercitrin + H2O <=> Quercetin + beta-D-Glucose (R13065, EC 3.2.1.21). Catalysed by beta-glucosidase: bglX.
4-Coumaryl alcohol <=> p-Hydroxyphenyl lignin (R04007, EC 1.11.1.21). Catalysed by catalase-peroxidase: katG.
Coniferyl alcohol <=> Guaiacyl lignin (R02596, EC 1.11.1.21). Catalysed by catalase-peroxidase: katG.
Sinapyl alcohol <=> Syringyl lignin (R03919, EC 1.11.1.21). Catalysed by catalase-peroxidase: katG.
Itaconate <=> Itaconyl-CoA. ATP + Itaconate + CoA <=> ADP + Orthophosphate + Itaconyl-CoA (R02404, EC 6.2.1.5). Catalysed by succinyl-CoA synthetase alpha subunit: sucD; succinyl-CoA synthetase beta subunit: sucC.
Itaconate <=> Itaconyl-CoA. Succinyl-CoA + Itaconate <=> Succinate + Itaconyl-CoA (R02407, EC 2.8.3.-). Catalysed by itaconate CoA-transferase: ach (SCH_3058).
Glycerone phosphate <=> Methylglyoxal. Glycerone phosphate <=> Methylglyoxal + Orthophosphate (R01016, EC 4.2.3.3). Catalysed by methylglyoxal synthase: mgsA (SCH_1028).
GTP <=> GMP. GTP + H2O <=> GMP + Diphosphate (R00426, EC 3.6.1.9). Catalysed by nucleoside triphosphate diphosphatase: mazG.
GTP <=> Guanosine 3'-diphosphate 5'-triphosphate. ATP + GTP <=> AMP + Guanosine 3'-diphosphate 5'-triphosphate (R00429, EC 2.7.6.5). Catalysed by GTP pyrophosphokinase: relA (SCH_2896); GTP diphosphokinase / guanosine-3',5'-bis(diphosphate) 3'-diphosphatase: spoT (SCH_3666).
Guanosine 3'-diphosphate 5'-triphosphate <=> Guanosine 3',5'-bis(diphosphate). Guanosine 3'-diphosphate 5'-triphosphate + H2O <=> Guanosine 3',5'-bis(diphosphate) + Orthophosphate (R03409, EC 3.6.1.11, 3.6.1.40). Catalysed by exopolyphosphatase / guanosine-5'-triphosphate,3'-diphosphate pyrophosphatase: ppx (SCH_2499), gppA (SCH_3819).
Guanosine 3',5'-bis(diphosphate) <=> GDP. Guanosine 3',5'-bis(diphosphate) + H2O <=> GDP + Diphosphate (R00336, EC 3.1.7.2). Catalysed by GTP diphosphokinase / guanosine-3',5'-bis(diphosphate) 3'-diphosphatase: spoT.
GDP <=> GTP. GTP + Pyruvate <=> GDP + Phosphoenolpyruvate (R00430, EC 2.7.1.40). Catalysed by pyruvate kinase: pykF, pykA.
GTP <=> 3',5'-Cyclic GMP. GTP <=> 3',5'-Cyclic GMP + Diphosphate (R00434, EC 4.6.1.1). Catalysed by adenylate cyclase, class 1: cyaA (SCH_3840).
GMP <=> Guanosine. ATP + Guanosine <=> ADP + GMP (R01228, EC 2.7.1.73). Catalysed by inosine kinase: gsk (SCH_0533).
Guanine <=> GMP. GMP + Diphosphate <=> Guanine + 5-Phospho-alpha-D-ribose 1-diphosphate (R01229, EC 2.4.2.22, 2.4.2.8). Catalysed by hypoxanthine phosphoribosyltransferase: hpt (SCH_0170); xanthine phosphoribosyltransferase: gpt (SCH_0318).
Xanthine <=> Xanthosine 5'-phosphate. Xanthosine 5'-phosphate + Diphosphate <=> Xanthine + 5-Phospho-alpha-D-ribose 1-diphosphate (R02142, EC 2.4.2.22, 2.4.2.8). Catalysed by hypoxanthine phosphoribosyltransferase: hpt; xanthine phosphoribosyltransferase: gpt.
Xanthosine 5'-phosphate <=> Xanthosine. Xanthosine 5'-phosphate + H2O <=> Xanthosine + Orthophosphate (R02719, EC 3.1.3.5). Catalysed by 5'-nucleotidase: nagD; 5'/3'-nucleotidase: surE; 5'-nucleotidase / UDP-sugar diphosphatase: ushA.
Xanthosine <=> Xanthine. Xanthosine + Orthophosphate <=> Xanthine + alpha-D-Ribose 1-phosphate (R02297, EC 2.4.2.1). Catalysed by purine-nucleoside phosphorylase: xapA; purine-nucleoside phosphorylase: deoD; purine/pyrimidine-nucleoside phosphorylase: yaiE.
dGTP <=> dGMP. dGTP + H2O <=> dGMP + Diphosphate (R01855, EC 3.6.1.-). Catalysed by XTP/dITP diphosphohydrolase: yggV (SCH_3043).
dGTP <=> Deoxyguanosine. dGTP + H2O <=> Deoxyguanosine + Triphosphate (R01856, EC 3.1.5.1). Catalysed by dGTPase: dgt (SCH_0208).
Deoxyguanosine <=> dGMP. dGMP + H2O <=> Deoxyguanosine + Orthophosphate (R01968, EC 3.1.3.5, 3.1.3.89). Catalysed by 5'-nucleotidase: nagD; 5'/3'-nucleotidase: surE; 5'-deoxynucleotidase: yfbR (SCH_2333); 5'-nucleotidase / UDP-sugar diphosphatase: ushA.
Deoxyguanosine <=> Guanine. Deoxyguanosine + Orthophosphate <=> Guanine + 2-Deoxy-D-ribose 1-phosphate (R01969, EC 2.4.2.1). Catalysed by purine-nucleoside phosphorylase: xapA; purine-nucleoside phosphorylase: deoD.
GTP <=> dGTP. GTP + Formate <=> dGTP + CO2 + H2O (R11633, EC 1.1.98.6). Catalysed by ribonucleoside-triphosphate reductase (formate): nrdD (SCH_4307).
Dihydrofolate <=> Folate. Dihydrofolate + NAD+ <=> Folate + NADH + H+ (R02235, EC 1.5.1.3). Catalysed by dihydrofolate reductase: folA; dihydrofolate reductase (trimethoprim resistance protein): tri.
Folate <=> Tetrahydrofolate. Tetrahydrofolate + 2 NAD+ <=> Folate + 2 NADH + 2 H+ (R00937, EC 1.5.1.3). Catalysed by dihydrofolate reductase: folA; dihydrofolate reductase (trimethoprim resistance protein): tri.
Tetrahydrofolate <=> 10-Formyltetrahydrofolate. 10-Formyltetrahydrofolate + H2O <=> Formate + Tetrahydrofolate (R00944, EC 3.5.1.10). Catalysed by formyltetrahydrofolate deformylase: purU (SCH_1751).
Folinic acid <=> 5,10-Methenyltetrahydrofolate. ATP + Folinic acid + H+ <=> ADP + Orthophosphate + 5,10-Methenyltetrahydrofolate (R02301, EC 6.3.3.2). Catalysed by 5-formyltetrahydrofolate cyclo-ligase: ygfA (SCH_3002).
Tetrahydrofolate <=> 10-Formyltetrahydrofolate. L-Methionyl-tRNA + 10-Formyltetrahydrofolate <=> Tetrahydrofolate + N-Formylmethionyl-tRNA (R03940, EC 2.1.2.9). Catalysed by methionyl-tRNA formyltransferase: fmt (SCH_3343).
Tetrahydrofolate <=> 5,10-Methenyltetrahydrofolate. 5'-Phosphoribosylglycinamide + 5,10-Methenyltetrahydrofolate + H2O <=> 5'-Phosphoribosyl-N-formylglycinamide + Tetrahydrofolate (R04326, EC 2.1.2.2). Catalysed by phosphoribosylglycinamide formyltransferase 1: purN.
Folate <=> Tetrahydrofolate. Tetrahydrofolate + 2 NADP+ <=> Folate + 2 NADPH + 2 H+ (R00940, EC 1.5.1.3). Catalysed by dihydrofolate reductase: folA; dihydrofolate reductase (trimethoprim resistance protein): tri.
Dihydrofolate <=> Folate. Dihydrofolate + NADP+ <=> Folate + NADPH + H+ (R02236, EC 1.5.1.3). Catalysed by dihydrofolate reductase: folA; dihydrofolate reductase (trimethoprim resistance protein): tri.
Hydrogen sulfide <=> Thiosulfate. Thiosulfate + Menaquinol <=> Sulfite + Hydrogen sulfide + Menaquinone (R10149, EC 1.8.5.5). Catalysed by thiosulfate reductase / polysulfide reductase chain A: phsA (SCH_2074); thiosulfate reductase electron transport protein: phsB (SCH_2073); thiosulfate reductase cytochrome b subunit: SCH_2072.
Thiosulfate <=> Sulfite. Thiosulfate + Cyanide ion <=> Sulfite + Thiocyanate (R01931, EC 2.8.1.1). Catalysed by thiosulfate/3-mercaptopyruvate sulfurtransferase: sseA; thiosulfate sulfurtransferase: glpE (SCH_3456); thiosulfate sulfurtransferase: pspE (SCH_1679).
P1,P4-Bis(5'-adenosyl)tetraphosphate <=> ADP. P1,P4-Bis(5'-adenosyl)tetraphosphate + H2O <=> 2 ADP (R00125, EC 3.6.1.41). Catalysed by bis(5'-nucleosyl)-tetraphosphatase (symmetrical): apaH (SCH_0083).
AMP <=> Adenine. AMP + H2O <=> Adenine + D-Ribose 5-phosphate (R00182, EC 3.2.2.4). Catalysed by AMP nucleosidase: amn (SCH_2017); pyrimidine/purine-5'-nucleotide nucleosidase: ygdH (SCH_2908).
Adenosine <=> Adenine. Adenosine + Orthophosphate <=> Adenine + alpha-D-Ribose 1-phosphate (R01561, EC 2.4.2.1). Catalysed by purine-nucleoside phosphorylase: xapA; purine-nucleoside phosphorylase: deoD; purine-nucleoside/S-methyl-5'-thioadenosine phosphorylase / adenosine deaminase: yfiH; purine/pyrimidine-nucleoside phosphorylase: yaiE.
AMP <=> Adenine. AMP + Diphosphate <=> Adenine + 5-Phospho-alpha-D-ribose 1-diphosphate (R00190, EC 2.4.2.7). Catalysed by adenine phosphoribosyltransferase: apt (SCH_0524).
ATP <=> AMP. ATP + H2O <=> AMP + Diphosphate (R00087, EC 3.6.1.9). Catalysed by nucleoside triphosphate diphosphatase: mazG.
ATP <=> 3',5'-Cyclic AMP. ATP <=> 3',5'-Cyclic AMP + Diphosphate (R00089, EC 4.6.1.1). Catalysed by adenylate cyclase, class 1: cyaA.
3',5'-Cyclic AMP <=> AMP. 3',5'-Cyclic AMP + H2O <=> AMP (R00191, EC 3.1.4.53). Catalysed by 3',5'-cyclic-AMP phosphodiesterase: icc (SCH_3127).
dATP <=> dADP. dATP + Pyruvate <=> dADP + Phosphoenolpyruvate (R01138, EC 2.7.1.40). Catalysed by pyruvate kinase: pykF, pykA.
dADP <=> dAMP. ATP + dAMP <=> ADP + dADP (R01547, EC 2.7.4.3). Catalysed by adenylate kinase: adk.
dAMP <=> Deoxyadenosine. dAMP + H2O <=> Deoxyadenosine + Orthophosphate (R02088, EC 3.1.3.5, 3.1.3.89). Catalysed by 5'-nucleotidase: nagD; 5'/3'-nucleotidase: surE; 5'-deoxynucleotidase: yfbR; 5'-nucleotidase / UDP-sugar diphosphatase: ushA.
Deoxyadenosine <=> Deoxyinosine. Deoxyadenosine + H2O <=> Deoxyinosine + Ammonia (R02556, EC 3.5.4.4). Catalysed by adenosine deaminase: add.
Deoxyadenosine <=> Adenine. Deoxyadenosine + Orthophosphate <=> Adenine + 2-Deoxy-D-ribose 1-phosphate (R02557, EC 2.4.2.1). Catalysed by purine-nucleoside phosphorylase: xapA; purine-nucleoside phosphorylase: deoD.
ATP <=> dATP. ATP + Formate <=> dATP + CO2 + H2O (R11634, EC 1.1.98.6). Catalysed by ribonucleoside-triphosphate reductase (formate): nrdD.
Sulfite <=> Hydrogen sulfide. Sulfite + 3 NADH + 3 H+ <=> Hydrogen sulfide + 3 NAD+ + 3 H2O (R10146). Catalysed by anaerobic sulfite reductase subunit C: asrC; anaerobic sulfite reductase subunit A: asrA; anaerobic sulfite reductase subunit B: asrB.
Dimethyl sulfide <=> Dimethyl sulfoxide. Dimethyl sulfide + Menaquinone + H2O <=> Dimethyl sulfoxide + Menaquinol (R09501, EC 1.8.5.3). Catalysed by anaerobic dimethyl sulfoxide reductase subunit A: dmsA (SCH_0918), dmsA (SCH_4183); anaerobic dimethyl sulfoxide reductase subunit B: dmsB (SCH_0919), dmsB (SCH_1514), dmsB (SCH_4184).
L-Methionine <=> L-Methionine S-oxide. L-Methionine + Thioredoxin disulfide + H2O <=> L-Methionine S-oxide + Thioredoxin (R02025, EC 1.8.4.14). Catalysed by L-methionine (R)-S-oxide reductase: yebR (SCH_1843).
Cob(I)yrinate a,c diamide <=> Adenosyl cobyrinate a,c diamide. Cob(I)yrinate a,c diamide + ATP <=> Adenosyl cobyrinate a,c diamide + Triphosphate (R05220, EC 2.5.1.17). Catalysed by cob(I)alamin adenosyltransferase: btuR.
1-(5'-Phosphoribosyl)-5-amino-4-imidazolecarboxamide <=> 5-Amino-4-imidazolecarboxyamide. 1-(5'-Phosphoribosyl)-5-amino-4-imidazolecarboxamide + Diphosphate <=> 5-Amino-4-imidazolecarboxyamide + 5-Phospho-alpha-D-ribose 1-diphosphate (R04378, EC 2.4.2.7). Catalysed by adenine phosphoribosyltransferase: apt.
IMP <=> Inosine. ATP + Inosine <=> ADP + IMP (R01131, EC 2.7.1.73). Catalysed by inosine kinase: gsk.
Hypoxanthine <=> Deoxyinosine. Deoxyinosine + Orthophosphate <=> Hypoxanthine + 2-Deoxy-D-ribose 1-phosphate (R02748, EC 2.4.2.1). Catalysed by purine-nucleoside phosphorylase: xapA; purine-nucleoside phosphorylase: deoD.
IMP <=> Hypoxanthine. IMP + Diphosphate <=> Hypoxanthine + 5-Phospho-alpha-D-ribose 1-diphosphate (R01132, EC 2.4.2.8). Catalysed by hypoxanthine phosphoribosyltransferase: hpt.
IMP <=> GMP. IMP + Ammonia + NADP+ <=> GMP + NADPH + H+ (R01134, EC 1.7.1.7). Catalysed by GMP reductase: guaC (SCH_0140).
Dimethylallyl diphosphate <=> tRNA containing 6-isopentenyladenosine. Dimethylallyl diphosphate + tRNA adenine <=> Diphosphate + tRNA containing 6-isopentenyladenosine (R01122, EC 2.5.1.75). Catalysed by tRNA dimethylallyltransferase: miaA (SCH_4236).
3-Methyl-2-oxobutanoic acid <=> L-Valine. L-Valine + Pyruvate <=> 3-Methyl-2-oxobutanoic acid + L-Alanine (R01215, EC 2.6.1.66). Catalysed by alanine-synthesizing transaminase: yfbQ.
2-Oxobutanoate <=> Propanoyl-CoA. 2-Oxobutanoate + CoA <=> Propanoyl-CoA + Formate (R06987, EC 2.3.1.54). Catalysed by formate C-acetyltransferase: pflB, tdcE.
alpha-D-Glucose <=> D-Fructose (R00878, EC 5.3.1.5). Catalysed by xylose isomerase: SCH_3529, xylA (SCH_3596).
D-Fructose <=> D-Fructose 6-phosphate. ATP + D-Fructose <=> ADP + D-Fructose 6-phosphate (R00760, EC 2.7.1.4). Catalysed by fructokinase: yajF (SCH_0434).
D-Fructose 1-phosphate <=> Glycerone phosphate. D-Fructose 1-phosphate <=> Glycerone phosphate + D-Glyceraldehyde (R02568, EC 4.1.2.13). Catalysed by fructose-bisphosphate aldolase, class II: fba; fructose-bisphosphate aldolase, class I: fbaB.
D-Fructose 1-phosphate <=> D-Fructose 1,6-bisphosphate. ATP + D-Fructose 1-phosphate <=> ADP + D-Fructose 1,6-bisphosphate (R13203, EC 2.7.1.56). Catalysed by 1-phosphofructokinase: fruK (SCH_2221).
D-Mannose <=> D-Mannose 6-phosphate. Protein N(pi)-phospho-L-histidine + D-Mannose <=> Protein histidine + D-Mannose 6-phosphate (R02630, EC 2.7.1.191). Catalysed by mannose PTS system EIIAB component: manX (SCH_1824); mannose PTS system EIIC component: manY (SCH_1825); mannose PTS system EIID component: manZ (SCH_1826).
D-Fructose <=> D-Fructose 1-phosphate. Protein N(pi)-phospho-L-histidine + D-Fructose <=> Protein histidine + D-Fructose 1-phosphate (R03232, EC 2.7.1.202). Catalysed by fructose PTS system EIIBC or EIIC component: fruA (SCH_2220).
alpha-D-Glucose <=> beta-D-Glucose (R01602, EC 5.1.3.3). Catalysed by aldose 1-epimerase: galM, yihR.
beta-D-Glucose <=> beta-D-Glucose 6-phosphate. ATP + beta-D-Glucose <=> ADP + beta-D-Glucose 6-phosphate (R01600, EC 2.7.1.2). Catalysed by glucokinase: glk.
alpha-D-Glucose 6-phosphate <=> alpha-D-Glucose. Protein N(pi)-phospho-L-histidine + D-Glucose <=> Protein histidine + alpha-D-Glucose 6-phosphate (R02738, EC 2.7.1.199). Catalysed by sugar PTS system EIIA component: crr (SCH_2431); glucose PTS system EIICB or EIICBA component: ptsG (SCH_1153).
CTP <=> CMP. CTP + H2O <=> CMP + Diphosphate (R00515, EC 3.6.1.65, 3.6.1.9, 3.6.1.-). Catalysed by nucleoside triphosphate diphosphatase: mazG; nucleoside triphosphate pyrophosphatase: yhdE (SCH_3309); (d)CTP diphosphatase: nudG (SCH_1323).
CMP <=> Cytosine. CMP + H2O <=> Cytosine + D-Ribose 5-phosphate (R00510, EC 3.2.2.10). Catalysed by pyrimidine/purine-5'-nucleotide nucleosidase: ygdH.
CMP <=> Cytidine. CMP + H2O <=> Cytidine + Orthophosphate (R00511, EC 3.1.3.5, 3.1.3.-). Catalysed by 5'-nucleotidase: nagD; 5'/3'-nucleotidase: surE; pyrimidine 5'-nucleotidase: yjjG (SCH_4407); 5'-nucleotidase / UDP-sugar diphosphatase: ushA.
Cytidine <=> Uridine. Cytidine + H2O <=> Uridine + Ammonia (R01878, EC 3.5.4.5). Catalysed by cytidine deaminase: cdd (SCH_2200).
Uridine <=> Uracil. Uridine + H2O <=> Uracil + D-Ribose (R01080, EC 3.2.2.3, 3.2.2.8). Catalysed by pyrimidine-specific ribonucleoside hydrolase: ybeK (SCH_0689); non-specific riboncleoside hydrolase: rihC (SCH_0045).
Uracil <=> Cytosine. Cytosine + H2O <=> Uracil + Ammonia (R00974, EC 3.5.4.1). Catalysed by cytosine/creatinine deaminase: codA (SCH_3272).
Cytidine <=> Cytosine. Cytidine + H2O <=> Cytosine + D-Ribose (R02137, EC 3.2.2.8). Catalysed by pyrimidine-specific ribonucleoside hydrolase: ybeK; non-specific riboncleoside hydrolase: rihC.
Cytidine <=> Cytosine. Cytidine + Orthophosphate <=> Cytosine + alpha-D-Ribose 1-phosphate (R02296, EC 2.4.2.2). Catalysed by purine/pyrimidine-nucleoside phosphorylase: yaiE.
CMP <=> Cytidine. ATP + Cytidine <=> ADP + CMP (R00513, EC 2.7.1.48). Catalysed by uridine kinase: udk (SCH_2124).
CMP <=> Cytidine. UTP + Cytidine <=> UDP + CMP (R00516). Catalysed by uridine kinase: udk.
CMP <=> Cytidine. GTP + Cytidine <=> GDP + CMP (R00517, EC 2.7.1.48). Catalysed by uridine kinase: udk.
CMP <=> Cytidine. dATP + Cytidine <=> dADP + CMP (R01548). Catalysed by uridine kinase: udk.
CMP <=> Cytidine. dGTP + Cytidine <=> dGDP + CMP (R02091). Catalysed by uridine kinase: udk.
CMP <=> Cytidine. dCTP + Cytidine <=> dCDP + CMP (R02371). Catalysed by uridine kinase: udk.
CMP <=> Cytidine. dUTP + Cytidine <=> dUDP + CMP (R02372). Catalysed by uridine kinase: udk.
CDP <=> CMP. ATP + CMP <=> ADP + CDP (R00512, EC 2.7.4.25). Catalysed by CMP/dCMP kinase: cmk (SCH_0934).
dCTP <=> dCMP. dCTP + H2O <=> dCMP + Diphosphate (R01668, EC 3.6.1.65). Catalysed by (d)CTP diphosphatase: nudG.
dCTP <=> dUTP. dCTP + H2O <=> dUTP + Ammonia (R02325, EC 3.5.4.13). Catalysed by dCTP deaminase: dcd (SCH_2123).
dUDP <=> dUMP. ATP + dUMP <=> ADP + dUDP (R02098, EC 2.7.4.9). Catalysed by dTMP kinase: tmk.
dUTP <=> UTP. UTP + Formate <=> dUTP + CO2 + H2O (R11635, EC 1.1.98.6). Catalysed by ribonucleoside-triphosphate reductase (formate): nrdD.
CTP <=> dCTP. CTP + Formate <=> dCTP + CO2 + H2O (R11636, EC 1.1.98.6). Catalysed by ribonucleoside-triphosphate reductase (formate): nrdD.
Glutaconyl-1-CoA <=> Crotonoyl-CoA. Glutaconyl-1-CoA <=> Crotonoyl-CoA + CO2 (R03028, EC 1.3.8.6, 7.2.4.5). Catalysed by carboxybiotin decarboxylase: oadB.
D-Lysine <=> Cadaverine. D-Lysine <=> Cadaverine + CO2 (R12305, EC 4.1.1.116). Catalysed by D-ornithine/D-lysine decarboxylase: dcdA (SCH_2362).
L-Serine <=> D-Serine (R00589, EC 5.1.1.10). Catalysed by amino-acid racemase: ygeA.
D-Serine <=> Pyruvate. D-Serine <=> Pyruvate + Ammonia (R00221, EC 4.3.1.18). Catalysed by D-serine dehydratase: dsdA (SCH_3724).
L-Serine <=> Dehydroalanine. L-Serine <=> Dehydroalanine + H2O (R00590, EC 4.3.1.17). Catalysed by L-serine dehydratase: sdaA, sdhL, sdaB, tdcG.
L-Serine <=> 5,10-Methylenetetrahydromethanopterin. L-Serine + 5,6,7,8-Tetrahydromethanopterin <=> 5,10-Methylenetetrahydromethanopterin + Glycine + H2O (R09099, EC 2.1.2.1). Catalysed by glycine hydroxymethyltransferase: glyA.
D-Glycerate <=> 2-Hydroxy-3-oxopropanoate. D-Glycerate + NAD+ <=> 2-Hydroxy-3-oxopropanoate + NADH + H+ (R01745, EC 1.1.1.60). Catalysed by 2-hydroxy-3-oxopropionate reductase: glxR (SCH_0559), garR (SCH_3195).
D-Glycerate <=> 2-Hydroxy-3-oxopropanoate. D-Glycerate + NADP+ <=> 2-Hydroxy-3-oxopropanoate + NADPH + H+ (R01747, EC 1.1.1.60). Catalysed by 2-hydroxy-3-oxopropionate reductase: glxR, garR.
Chitobiose <=> N-Acetyl-D-glucosamine. Chitobiose + H2O <=> 2 N-Acetyl-D-glucosamine (R00022, EC 3.2.1.52). Catalysed by beta-N-acetylhexosaminidase: nagZ (SCH_1159).
Uroporphyrinogen I <=> Coproporphyrinogen I. Uroporphyrinogen I <=> Coproporphyrinogen I + 4 CO2 (R04972, EC 4.1.1.37). Catalysed by uroporphyrinogen decarboxylase: hemE.
Heme <=> Heme O. Heme + H2O + trans,trans-Farnesyl diphosphate <=> Heme O + Diphosphate (R07411, EC 2.5.1.141). Catalysed by heme o synthase: cyoE (SCH_0481).
Hydroxyproline <=> L-1-Pyrroline-3-hydroxy-5-carboxylate. Hydroxyproline + NAD+ <=> L-1-Pyrroline-3-hydroxy-5-carboxylate + NADH + H+ (R03291, EC 1.5.1.2). Catalysed by pyrroline-5-carboxylate reductase: proC.
Hydroxyproline <=> L-1-Pyrroline-3-hydroxy-5-carboxylate. Hydroxyproline + NADP+ <=> L-1-Pyrroline-3-hydroxy-5-carboxylate + NADPH + H+ (R03293, EC 1.5.1.2). Catalysed by pyrroline-5-carboxylate reductase: proC.
alpha-D-Ribose 1-phosphate <=> D-Ribose 5-phosphate (R01057, EC 5.4.2.2, 5.4.2.7). Catalysed by phosphoglucomutase: pgm; phosphopentomutase: deoB (SCH_4417).
UMP <=> UTP. UTP + H2O <=> UMP + Diphosphate (R00662, EC 3.6.1.9, 3.6.1.-). Catalysed by nucleoside triphosphate diphosphatase: mazG; nucleoside triphosphate pyrophosphatase: yhdE; UTP pyrophosphatase: ygjP (SCH_3168).
UMP <=> Uridine. UMP + H2O <=> Uridine + Orthophosphate (R00963, EC 3.1.3.5, 3.1.3.-). Catalysed by 5'-nucleotidase: nagD; 5'/3'-nucleotidase: surE; pyrimidine 5'-nucleotidase: yjjG; 5'-nucleotidase / UDP-sugar diphosphatase: ushA.
UMP <=> Uracil. UMP + Diphosphate <=> Uracil + 5-Phospho-alpha-D-ribose 1-diphosphate (R00966, EC 2.4.2.9). Catalysed by uracil phosphoribosyltransferase: upp (SCH_2495).
UMP <=> Uridine. UTP + Uridine <=> UDP + UMP (R00967). Catalysed by uridine kinase: udk.
UMP <=> Uridine. GTP + Uridine <=> GDP + UMP (R00968, EC 2.7.1.48). Catalysed by uridine kinase: udk.
UMP <=> Uridine. ITP + Uridine <=> IDP + UMP (R00970). Catalysed by uridine kinase: udk.
UMP <=> Uridine. dGTP + Uridine <=> dGDP + UMP (R01880). Catalysed by uridine kinase: udk.
UMP <=> Uridine. dTTP + Uridine <=> dTDP + UMP (R02097). Catalysed by uridine kinase: udk.
UMP <=> Uridine. dCTP + Uridine <=> dCDP + UMP (R02327). Catalysed by uridine kinase: udk.
UMP <=> Uridine. dUTP + Uridine <=> dUDP + UMP (R02332). Catalysed by uridine kinase: udk.
UMP <=> Uracil. UMP + H2O <=> Uracil + D-Ribose 5-phosphate (R12955, EC 3.2.2.10). Catalysed by pyrimidine/purine-5'-nucleotide nucleosidase: ygdH.
Riboflavin <=> FMN. FMN + H2O <=> Riboflavin + Orthophosphate (R00548, EC 3.1.3.102, 3.1.3.2). Catalysed by acid phosphatase (class B): aphA (SCH_4128); acid phosphatase (class A): phoN (SCH_4197); FMN hydrolase / 5-amino-6-(5-phospho-D-ribitylamino)uracil phosphatase: ybjI; FMN hydrolase / 5-amino-6-(5-phospho-D-ribitylamino)uracil phosphatase: yigB.
Thiamin diphosphate <=> Thiamin monophosphate. Thiamin diphosphate + H2O <=> Thiamin monophosphate + Orthophosphate (R00615, EC 3.6.1.-). Catalysed by ribosome biogenesis GTPase / thiamine phosphate phosphatase: yjeQ.
Thiamin diphosphate <=> Thiamin triphosphate. Thiamin diphosphate + ADP <=> Thiamin triphosphate + AMP (R11319, EC 2.7.4.3). Catalysed by adenylate kinase: adk.
Inositol 1-phosphate <=> myo-Inositol. Inositol 1-phosphate + H2O <=> myo-Inositol + Orthophosphate (R01185, EC 3.1.3.25). Catalysed by myo-inositol-1(or 4)-monophosphatase: suhB.
Menaquinone <=> Menaquinol. Menaquinone + H+ + NADH <=> Menaquinol + NAD+ (R02964, EC 1.6.5.2). Catalysed by NAD(P)H dehydrogenase (quinone): wraB (SCH_1069).
2-Polyprenyl-6-methoxyphenol <=> 2-Polyprenyl-6-methoxy-1,4-benzoquinone. 2-Polyprenyl-6-methoxyphenol + Oxygen <=> 2-Polyprenyl-6-methoxy-1,4-benzoquinone + H2O (R08773, EC 1.14.13.-). Catalysed by 2-octaprenyl-6-methoxyphenol hydroxylase: ubiH.
2-Polyprenyl-6-methoxy-1,4-benzoquinone <=> 2-Polyprenyl-3-methyl-6-methoxy-1,4-benzoquinone. 2-Polyprenyl-6-methoxy-1,4-benzoquinone + S-Adenosyl-L-methionine <=> 2-Polyprenyl-3-methyl-6-methoxy-1,4-benzoquinone + S-Adenosyl-L-homocysteine (R08774). Catalysed by demethylmenaquinone methyltransferase / 2-methoxy-6-polyprenyl-1,4-benzoquinol methylase: ubiE.
2-Polyprenyl-3-methyl-6-methoxy-1,4-benzoquinone <=> 2-Polyprenyl-3-methyl-5-hydroxy-6-methoxy-1,4-benzoquinone. 2-Polyprenyl-3-methyl-6-methoxy-1,4-benzoquinone + Reduced acceptor + Oxygen <=> 2-Polyprenyl-3-methyl-5-hydroxy-6-methoxy-1,4-benzoquinone + Acceptor + H2O (R08775, EC 1.14.13.-). Catalysed by 3-demethoxyubiquinol 3-hydroxylase: ubiF.
Links Ubiquinol and Ubiquinone. 2 Ubiquinol + Oxygen + 4 H+ <=> 2 Ubiquinone + 2 H2O + 4 H+ (R11325, EC 7.1.1.7). Catalysed by cytochrome bd ubiquinol oxidase subunit I: cydA (SCH_0401), cydA (SCH_0744); cytochrome bd ubiquinol oxidase subunit II: cydB (SCH_0402), cydB (SCH_0745).
Links Ubiquinol and Ubiquinone. 2 Ubiquinol + Oxygen + 8 H+ <=> 2 Ubiquinone + 2 H2O + 8 H+ (R11335, EC 7.1.1.3). Catalysed by cytochrome o ubiquinol oxidase subunit II: cyoA (SCH_0485); cytochrome o ubiquinol oxidase subunit I: cyoB (SCH_0484).
meso-2,6-Diaminoheptanedioate <=> UDP-N-acetylmuramoyl-L-alanyl-gamma-D-glutamyl-meso-2,6-diaminopimelate. ATP + UDP-N-acetylmuramoyl-L-alanyl-D-glutamate + meso-2,6-Diaminoheptanedioate <=> ADP + Orthophosphate + UDP-N-acetylmuramoyl-L-alanyl-gamma-D-glutamyl-meso-2,6-diaminopimelate (R02788, EC 6.3.2.13). Catalysed by UDP-N-acetylmuramoyl-L-alanyl-D-glutamate--2,6-diaminopimelate ligase: murE (SCH_0120).
UDP-N-acetylmuramoyl-L-alanyl-gamma-D-glutamyl-meso-2,6-diaminopimelate <=> UDP-N-acetylmuramoyl-L-alanyl-D-glutamyl-6-carboxy-L-lysyl-D-alanyl-D-alanine. ATP + UDP-N-acetylmuramoyl-L-alanyl-gamma-D-glutamyl-meso-2,6-diaminopimelate + D-Alanyl-D-alanine <=> ADP + Orthophosphate + UDP-N-acetylmuramoyl-L-alanyl-D-glutamyl-6-carboxy-L-lysyl-D-alanyl-D-alanine (R04617, EC 6.3.2.10). Catalysed by UDP-N-acetylmuramoyl-tripeptide--D-alanyl-D-alanine ligase: murF (SCH_0121).
UDP-N-acetylmuramoyl-L-alanyl-D-glutamyl-6-carboxy-L-lysyl-D-alanyl-D-alanine <=> Undecaprenyl-diphospho-N-acetylmuramoyl-L-alanyl-D-glutamyl-meso-2,6-diaminopimeloyl-D-alanyl-D-alanine. UDP-N-acetylmuramoyl-L-alanyl-D-glutamyl-6-carboxy-L-lysyl-D-alanyl-D-alanine + di-trans,poly-cis-Undecaprenyl phosphate <=> UMP + Undecaprenyl-diphospho-N-acetylmuramoyl-L-alanyl-D-glutamyl-meso-2,6-diaminopimeloyl-D-alanyl-D-alanine (R05630, EC 2.7.8.13). Catalysed by phospho-N-acetylmuramoyl-pentapeptide-transferase: mraY (SCH_0122).
